. (ModelSEED/MicrobiomeNotebooks): Histidine metabolism
Organism: Collinsella stercoris DSM 13279
10 reactions and 9 genes.
The model file names no subsystems; reactions are grouped by the subsystem or pathway that their identifiers have in BiGG, VMH, KEGG or MetaCyc, so a group may be only a fragment of its pathway.

reaction | equation | compartment | EC | gene rule | PMID
rxn02320_c0: 5-Amino-2-oxopentanoate:2-oxoglutarate aminotransferase | 2-Oxoglutarate + L-histidinol-phosphate <-> L-Glutamate + imidazole acetol-phosphate | cytosol | 2.6.1.9 | NCAOKI_06415 | -
rxn00789_c0: 1-(5-phospho-D-ribosyl)-ATP:diphosphate phospho-alpha-D-ribosyl-transferase | ATP + PRPP -> PPi + H+ + Phosphoribosyl-ATP | cytosol | 2.4.2.17 | NCAOKI_06425 or NCAOKI_06425 | -
rxn02834_c0: Phosphoribosyl-ATP pyrophosphohydrolase | H2O + Phosphoribosyl-ATP -> PPi + 2 H+ + Phosphoribosyl-AMP | cytosol | 3.6.1.31 | NCAOKI_06385 | -
rxn02835_c0: 1-(5-phospho-D-ribosyl)-AMP 1,6-hydrolase | H2O + Phosphoribosyl-AMP <-> phosphoribosylformiminoaicar-phosphate | cytosol | 3.5.4.19 | NCAOKI_06390 | -
rxn03175_c0: N-(5'-Phospho-D-ribosylformimino)-5-amino-1- (5''-phospho-D-ribosyl)-4-imidazolecarboxamide ketol-isomerase | H+ + phosphoribosylformiminoaicar-phosphate <-> phosphoribulosylformimino-AICAR-phosphate | cytosol | 5.3.1.16 | NCAOKI_06400 | -
rxn03135_c0: Imidazole-glycerol-3-phosphate synthase | L-Glutamine + phosphoribulosylformimino-AICAR-phosphate -> L-Glutamate + 2 H+ + D-erythro-imidazol-glycerol-phosphate + AICAR | cytosol | 2.4.2.-, 4.1.3.-, 4.3.2.10 | NCAOKI_06395 and NCAOKI_06405 and NCAOKI_06395 | -
rxn02473_c0: D-erythro-1-(Imidazol-4-yl)glycerol 3-phosphate hydro-lyase | D-erythro-imidazol-glycerol-phosphate -> H2O + imidazole acetol-phosphate | cytosol | 4.2.1.19 | NCAOKI_06410 | -
rxn02160_c0: L-Histidinol-phosphate phosphohydrolase | H2O + L-histidinol-phosphate -> Phosphate + L-Histidinol | cytosol | 3.1.3.15 | - | -
rxn02159_c0: L-Histidinol:NAD+ oxidoreductase | NAD + L-Histidinol <-> NADH + H+ + L-Histidinal | cytosol | 1.1.1.23 | NCAOKI_06420 | -
rxn00863_c0: L-Histidinal:NAD+ oxidoreductase | H2O + NAD + L-Histidinal -> NADH + 2 H+ + L-Histidine | cytosol | 1.1.1.23 | NCAOKI_06420 | -